Lysine biosynthesis in an organism or community that the file does not name
Subsystem of C4GEM_v3 (hageman/DigiGEM), a genome-scale metabolic model of an organism or community that the file does not name. It holds 14 reactions.

1. bifunctional aspartate kinase/homoserine dehydrogenase / AK-HSDH, EC 1.1.1.3
   ATP + L-Aspartate <-> 4-Phospho-L-aspartate + ADP  (cytosol)

2. semialdehyde dehydrogenase family protein, EC 1.2.1.11
   L-Aspartate 4-semialdehyde + NADP+ + Orthophosphate <-> 4-Phospho-L-aspartate + H+ + NADPH  (cytosol)

3. LKR (SACCHAROPINE DEHYDROGENASE), EC 1.5.1.7, 1.5.1.8, 1.5.1.9
   H2O + N6-(L-1,3-Dicarboxypropyl)-L-lysine + NAD+ <-> 2-Oxoglutarate + H+ + L-Lysine + NADH  (cytosol)

4. LKR (SACCHAROPINE DEHYDROGENASE), EC 1.5.1.7, 1.5.1.8, 1.5.1.9
   H2O + N6-(L-1,3-Dicarboxypropyl)-L-lysine + NADP+ <-> 2-Oxoglutarate + H+ + L-Lysine + NADPH  (cytosol)

5. LL-diaminopimelate aminotransferase, EC 2.6.1.83
   2-Oxoglutarate + LL-2,6-Diaminoheptanedioate <-> 2,3,4,5-Tetrahydrodipicolinate + H2O + L-Glutamate  (cytosol)

6. N-Succinyl-L-2,6-diaminoheptanedioate:2-ocoglytarate amino-transferase
   L-Glutamate + N-Succinyl-2-L-amino-6-oxoheptanedioate -> 2-Oxoglutarate + N-Succinyl-LL-2,6-diaminoheptanedioate  (cytosol)

7. N-Succinyl-LL-2,6-diaminoheptanedioate amidohydrolase
   H2O + N-Succinyl-LL-2,6-diaminoheptanedioate -> LL-2,6-Diaminoheptanedioate + Succinate  (cytosol)

8. diaminopimelate epimerase family protein, EC 5.1.1.7
   LL-2,6-Diaminoheptanedioate <-> meso-2,6-Diaminoheptanedioate  (cytosol)

9. diaminopimelate decarboxylase, putative / DAP carboxylase, putative, EC 4.1.1.20
   meso-2,6-Diaminoheptanedioate -> CO2 + L-Lysine  (cytosol)

10. lysyl-tRNA synthetase, putative / lysine--tRNA ligase, putative, EC 6.1.1.6
   ATP + L-Lysine + tRNA(Lys) -> AMP + L-Lysyl-tRNA(Lys) + Pyrophosphate  (cytosol)

11. Succinyl-CoA:2,3,4,5-tetrahydropyridine-2,6-dicarboxylate N-succinyltransferase
   2,3,4,5-Tetrahydrodipicolinate + H2O + Succinyl-CoA -> CoA + N-Succinyl-2-L-amino-6-oxoheptanedioate  (cytosol)

12. bifunctional aspartate kinase/homoserine dehydrogenase / AK-HSDH, EC 1.1.1.3
   L-Homoserine + NAD+ <-> H+ + L-Aspartate 4-semialdehyde + NADH  (cytosol)

13. dihydrodipicolinate synthase 2 (DHDPS2), EC 4.2.1.52
   L-Aspartate 4-semialdehyde + Pyruvate -> 2 H2O + L-2,3-Dihydrodipicolinate  (cytosol)

14. dihydrodipicolinate reductase-related protein, EC 1.3.1.26
   H+ + L-2,3-Dihydrodipicolinate + NADH -> 2,3,4,5-Tetrahydrodipicolinate + NAD+  (cytosol)